One subsystem of Serinicoccus-marinus (paromita98/RECONSTRUCTION-OF-GENOME-SCALE-METABOLIC-MODEL), a genome-scale metabolic model of Serinicoccus marinus: 4 reactions and 5 genes.

- H2O + L-Cysteine => H+ + Pyruvate + NH3 + H2S in the cytosol. L-Cysteine hydrogen-sulfide-lyase (deaminating; pyruvate-forming) (EC 4.4.1.1, 4.2.1.15), encoded by NZ_CP043808_1_2848723_2850042 or NZ_CP043808_1_2942709_2941543 or NZ_CP043808_1_397214_396249.
- Homocysteine <=> H+ + H2S + 2-Aminobut-2-enoate in the cytosol. L-homocysteine hydrogen-sulfide-lyase (EC 4.4.1.2), encoded by NZ_CP043808_1_2848759_2850048 or NZ_CP043808_1_2942709_2941543 or NZ_CP043808_1_397391_396249.
- H2O + 2-Aminobut-2-enoate => NH3 + 2-Oxobutyrate in the cytosol. 2-Aminobut-2-enoate aminohydrolase (spontaneous) (EC 4.4.1.2), encoded by NZ_CP043808_1_2848759_2850048 or NZ_CP043808_1_2942709_2941543 or NZ_CP043808_1_397214_396249.
- H2O + Homocysteine => H+ + NH3 + 2-Oxobutyrate + H2S in the cytosol. L-homocysteine hydrogen-sulfide-lyase (deaminating; 2-oxobutanoate-forming) (EC 4.4.1.2), encoded by NZ_CP043808_1_2848759_2850048 or NZ_CP043808_1_2942709_2941543 or NZ_CP043808_1_397391_396249.

Subsystem: hydrogen sulfide biosynthesis II (mammalian)